Pathway: Metabolic pathways - Clostridium botulinum F Langeland (part 1 of 5)
KEGG pathway cbf01100
Organism: Clostridium botulinum F Langeland (Prokaryotes > Bacteria > Clostridia > Clostridium)
The steps and any description are KEGG's general ones. This genome's genes are matched to them by orthology.
Class: Pathway map

[Fatty acid biosynthesis, elongation (module M00083, complete in this genome)]
(1) Acetyl-[acyl-carrier protein] + Malonyl-[acyl-carrier protein] <=> Acetoacetyl-[acp]. Acetyl-[acyl-carrier protein] + Malonyl-[acyl-carrier protein] <=> Acetoacetyl-[acp] + CO2 + Acyl-carrier protein (R04355, EC 2.3.1.179). Catalysed by 3-oxoacyl-[acyl-carrier-protein] synthase II: fabF (CLI_3824).
(2) Acetoacetyl-[acp] <=> (3R)-3-Hydroxybutanoyl-[acyl-carrier protein]. (3R)-3-Hydroxybutanoyl-[acyl-carrier protein] + NADP+ <=> Acetoacetyl-[acp] + NADPH + H+ (R04533, EC 1.1.1.100). Catalysed by 3-oxoacyl-[acyl-carrier protein] reductase: fabG-1 (CLI_0582), fabG (CLI_3825).
(3) (3R)-3-Hydroxybutanoyl-[acyl-carrier protein] <=> But-2-enoyl-[acyl-carrier protein]. (3R)-3-Hydroxybutanoyl-[acyl-carrier protein] <=> But-2-enoyl-[acyl-carrier protein] + H2O (R04428, EC 4.2.1.59). Catalysed by 3-hydroxyacyl-[acyl-carrier-protein] dehydratase: fabZ (CLI_3822).
(4) But-2-enoyl-[acyl-carrier protein] <=> Butyryl-[acp]. Butyryl-[acp] + NAD+ <=> But-2-enoyl-[acyl-carrier protein] + NADH + H+ (R04429, EC 1.3.1.9). Catalysed by enoyl-[acyl-carrier protein] reductase II: CLI_3827.
(5) Butyryl-[acp] + Malonyl-[acyl-carrier protein] <=> 3-Oxohexanoyl-[acp]. Butyryl-[acp] + Malonyl-[acyl-carrier protein] <=> 3-Oxohexanoyl-[acp] + CO2 + Acyl-carrier protein (R04952, EC 2.3.1.179). Catalysed by 3-oxoacyl-[acyl-carrier-protein] synthase II: fabF.
(6) 3-Oxohexanoyl-[acp] <=> (3R)-3-Hydroxyhexanoyl-[acyl-carrier protein]. (3R)-3-Hydroxyhexanoyl-[acyl-carrier protein] + NADP+ <=> 3-Oxohexanoyl-[acp] + NADPH + H+ (R04953, EC 1.1.1.100). Catalysed by 3-oxoacyl-[acyl-carrier protein] reductase: fabG-1, fabG.
(7) (3R)-3-Hydroxyhexanoyl-[acyl-carrier protein] <=> trans-Hex-2-enoyl-[acp]. (3R)-3-Hydroxyhexanoyl-[acyl-carrier protein] <=> trans-Hex-2-enoyl-[acp] + H2O (R04954, EC 4.2.1.59). Catalysed by 3-hydroxyacyl-[acyl-carrier-protein] dehydratase: fabZ.
(8) trans-Hex-2-enoyl-[acp] <=> Hexanoyl-[acp]. Hexanoyl-[acp] + NAD+ <=> trans-Hex-2-enoyl-[acp] + NADH + H+ (R04955, EC 1.3.1.9). Catalysed by enoyl-[acyl-carrier protein] reductase II: CLI_3827.
(9) Hexanoyl-[acp] + Malonyl-[acyl-carrier protein] <=> 3-Oxooctanoyl-[acp]. Hexanoyl-[acp] + Malonyl-[acyl-carrier protein] <=> 3-Oxooctanoyl-[acp] + CO2 + Acyl-carrier protein (R04957, EC 2.3.1.179). Catalysed by 3-oxoacyl-[acyl-carrier-protein] synthase II: fabF.
(10) 3-Oxooctanoyl-[acp] <=> (3R)-3-Hydroxyoctanoyl-[acyl-carrier protein]. (3R)-3-Hydroxyoctanoyl-[acyl-carrier protein] + NADP+ <=> 3-Oxooctanoyl-[acp] + NADPH + H+ (R04536, EC 1.1.1.100). Catalysed by 3-oxoacyl-[acyl-carrier protein] reductase: fabG-1, fabG.
(11) (3R)-3-Hydroxyoctanoyl-[acyl-carrier protein] <=> trans-Oct-2-enoyl-[acp]. (3R)-3-Hydroxyoctanoyl-[acyl-carrier protein] <=> trans-Oct-2-enoyl-[acp] + H2O (R04537, EC 4.2.1.59). Catalysed by 3-hydroxyacyl-[acyl-carrier-protein] dehydratase: fabZ.
(12) trans-Oct-2-enoyl-[acp] <=> Octanoyl-[acp]. Octanoyl-[acp] + NAD+ <=> trans-Oct-2-enoyl-[acp] + NADH + H+ (R04958, EC 1.3.1.9). Catalysed by enoyl-[acyl-carrier protein] reductase II: CLI_3827.
(13) Octanoyl-[acp] + Malonyl-[acyl-carrier protein] <=> 3-Oxodecanoyl-[acp]. Octanoyl-[acp] + Malonyl-[acyl-carrier protein] <=> 3-Oxodecanoyl-[acp] + CO2 + Acyl-carrier protein (R04960, EC 2.3.1.179). Catalysed by 3-oxoacyl-[acyl-carrier-protein] synthase II: fabF.
(14) 3-Oxodecanoyl-[acp] <=> (3R)-3-Hydroxydecanoyl-[acyl-carrier protein]. (3R)-3-Hydroxydecanoyl-[acyl-carrier protein] + NADP+ <=> 3-Oxodecanoyl-[acp] + NADPH (R04534, EC 1.1.1.100). Catalysed by 3-oxoacyl-[acyl-carrier protein] reductase: fabG-1, fabG.
(15) (3R)-3-Hydroxydecanoyl-[acyl-carrier protein] <=> trans-Dec-2-enoyl-[acp]. (3R)-3-Hydroxydecanoyl-[acyl-carrier protein] <=> trans-Dec-2-enoyl-[acp] + H2O (R04535, EC 4.2.1.59). Catalysed by 3-hydroxyacyl-[acyl-carrier-protein] dehydratase: fabZ.
(16) trans-Dec-2-enoyl-[acp] <=> Decanoyl-[acp]. Decanoyl-[acp] + NAD+ <=> trans-Dec-2-enoyl-[acp] + NADH + H+ (R04961, EC 1.3.1.9). Catalysed by enoyl-[acyl-carrier protein] reductase II: CLI_3827.
(17) Decanoyl-[acp] + Malonyl-[acyl-carrier protein] <=> 3-Oxododecanoyl-[acp]. Decanoyl-[acp] + Malonyl-[acyl-carrier protein] <=> 3-Oxododecanoyl-[acp] + CO2 + Acyl-carrier protein (R04963, EC 2.3.1.179). Catalysed by 3-oxoacyl-[acyl-carrier-protein] synthase II: fabF.
(18) 3-Oxododecanoyl-[acp] <=> (3R)-3-Hydroxydodecanoyl-[acyl-carrier protein]. (3R)-3-Hydroxydodecanoyl-[acyl-carrier protein] + NADP+ <=> 3-Oxododecanoyl-[acp] + NADPH + H+ (R04964, EC 1.1.1.100). Catalysed by 3-oxoacyl-[acyl-carrier protein] reductase: fabG-1, fabG.
(19) (3R)-3-Hydroxydodecanoyl-[acyl-carrier protein] <=> trans-Dodec-2-enoyl-[acp]. (3R)-3-Hydroxydodecanoyl-[acyl-carrier protein] <=> trans-Dodec-2-enoyl-[acp] + H2O (R04965, EC 4.2.1.59). Catalysed by 3-hydroxyacyl-[acyl-carrier-protein] dehydratase: fabZ.
(20) trans-Dodec-2-enoyl-[acp] <=> Dodecanoyl-[acyl-carrier protein]. Dodecanoyl-[acyl-carrier protein] + NAD+ <=> trans-Dodec-2-enoyl-[acp] + NADH + H+ (R04724, EC 1.3.1.9). Catalysed by enoyl-[acyl-carrier protein] reductase II: CLI_3827.
(21) Dodecanoyl-[acyl-carrier protein] + Malonyl-[acyl-carrier protein] <=> 3-Oxotetradecanoyl-[acp]. Dodecanoyl-[acyl-carrier protein] + Malonyl-[acyl-carrier protein] <=> 3-Oxotetradecanoyl-[acp] + CO2 + Acyl-carrier protein (R04726, EC 2.3.1.179). Catalysed by 3-oxoacyl-[acyl-carrier-protein] synthase II: fabF.
(22) 3-Oxotetradecanoyl-[acp] <=> (3R)-3-Hydroxytetradecanoyl-[acyl-carrier protein]. (3R)-3-Hydroxytetradecanoyl-[acyl-carrier protein] + NADP+ <=> 3-Oxotetradecanoyl-[acp] + NADPH + H+ (R04566, EC 1.1.1.100). Catalysed by 3-oxoacyl-[acyl-carrier protein] reductase: fabG-1, fabG.
(23) (3R)-3-Hydroxytetradecanoyl-[acyl-carrier protein] <=> trans-Tetradec-2-enoyl-[acp]. (3R)-3-Hydroxytetradecanoyl-[acyl-carrier protein] <=> trans-Tetradec-2-enoyl-[acp] + H2O (R04568, EC 4.2.1.59). Catalysed by 3-hydroxyacyl-[acyl-carrier-protein] dehydratase: fabZ.
(24) trans-Tetradec-2-enoyl-[acp] <=> Tetradecanoyl-[acp]. Tetradecanoyl-[acp] + NAD+ <=> trans-Tetradec-2-enoyl-[acp] + NADH + H+ (R04966, EC 1.3.1.9). Catalysed by enoyl-[acyl-carrier protein] reductase II: CLI_3827.
(25) Tetradecanoyl-[acp] + Malonyl-[acyl-carrier protein] <=> 3-Oxohexadecanoyl-[acp]. Tetradecanoyl-[acp] + Malonyl-[acyl-carrier protein] <=> 3-Oxohexadecanoyl-[acp] + CO2 + Acyl-carrier protein (R04968, EC 2.3.1.179). Catalysed by 3-oxoacyl-[acyl-carrier-protein] synthase II: fabF.
(26) 3-Oxohexadecanoyl-[acp] <=> (3R)-3-Hydroxypalmitoyl-[acyl-carrier protein]. (3R)-3-Hydroxypalmitoyl-[acyl-carrier protein] + NADP+ <=> 3-Oxohexadecanoyl-[acp] + NADPH + H+ (R04543, EC 1.1.1.100). Catalysed by 3-oxoacyl-[acyl-carrier protein] reductase: fabG-1, fabG.
(27) (3R)-3-Hydroxypalmitoyl-[acyl-carrier protein] <=> trans-Hexadec-2-enoyl-[acp]. (3R)-3-Hydroxypalmitoyl-[acyl-carrier protein] <=> trans-Hexadec-2-enoyl-[acp] + H2O (R04544, EC 4.2.1.59). Catalysed by 3-hydroxyacyl-[acyl-carrier-protein] dehydratase: fabZ.
(28) trans-Hexadec-2-enoyl-[acp] <=> Hexadecanoyl-[acp]. Hexadecanoyl-[acp] + NAD+ <=> trans-Hexadec-2-enoyl-[acp] + NADH + H+ (R04969, EC 1.3.1.9). Catalysed by enoyl-[acyl-carrier protein] reductase II: CLI_3827.

[Cobalamin biosynthesis, anaerobic, uroporphyrinogen III => sirohydrochlorin => cobyrinate a,c-diamide (module M00924, complete in this genome)]
(1) Uroporphyrinogen III <=> Precorrin 2. 2 S-Adenosyl-L-methionine + Uroporphyrinogen III <=> 2 S-Adenosyl-L-homocysteine + Precorrin 2 (R03194, EC 2.1.1.107). Catalysed by uroporphyrinogen III methyltransferase / synthase: cobA_hemD (CLI_1008).
(2) Precorrin 2 <=> Sirohydrochlorin. Precorrin 2 + NAD+ <=> Sirohydrochlorin + NADH + H+ (R03947, EC 1.3.1.76). Catalysed by precorrin-2 dehydrogenase: CLI_1006.
(3) Sirohydrochlorin <=> Cobalt-sirohydrochlorin. Sirohydrochlorin + Cobalt ion <=> Cobalt-sirohydrochlorin + 2 H+ (R05807, EC 4.99.1.3). Catalysed by sirohydrochlorin cobaltochelatase: cbiK (CLI_1042).
(4) Cobalt-sirohydrochlorin <=> Cobalt-factor III. Cobalt-sirohydrochlorin + S-Adenosyl-L-methionine <=> Cobalt-factor III + S-Adenosyl-L-homocysteine (R05808, EC 2.1.1.151). Catalysed by precorrin-2/cobalt-factor-2 C20-methyltransferase: cobI (CLI_1035).
(5) Cobalt-factor III <=> Cobalt-precorrin 4. S-Adenosyl-L-methionine + Cobalt-factor III + Reduced acceptor <=> S-Adenosyl-L-homocysteine + Cobalt-precorrin 4 + Acceptor (R11580, EC 2.1.1.272). Catalysed by precorrin-3B C17-methyltransferase / cobalt-factor III methyltransferase: cobJ (CLI_1038).
(6) Cobalt-precorrin 4 <=> Cobalt-precorrin 5A. Cobalt-precorrin 4 + S-Adenosyl-L-methionine <=> Cobalt-precorrin 5A + S-Adenosyl-L-homocysteine (R05810, EC 2.1.1.271). Catalysed by precorrin-4/cobalt-precorrin-4 C11-methyltransferase: cobM (CLI_1036).
(7) Cobalt-precorrin 5A <=> Cobalt-precorrin 5B. Cobalt-precorrin 5A + H2O <=> Cobalt-precorrin 5B + Acetaldehyde (R07772, EC 3.7.1.12). Catalysed by cobalt-precorrin 5A hydrolase: cbiG (CLI_1037).
(8) Cobalt-precorrin 5B <=> Cobalt-precorrin 6. Cobalt-precorrin 5B + S-Adenosyl-L-methionine <=> Cobalt-precorrin 6 + S-Adenosyl-L-homocysteine (R07773, EC 2.1.1.195). Catalysed by cobalt-precorrin-5B (C1)-methyltransferase: cbiD (CLI_1023).
(9) Cobalt-precorrin 6 <=> Cobalt-dihydro-precorrin 6. Cobalt-precorrin 6 + NADH + H+ <=> Cobalt-dihydro-precorrin 6 + NAD+ (R05812, EC 1.3.1.106). Catalysed by precorrin-6A/cobalt-precorrin-6A reductase: cobK (CLI_1039).
(10) Cobalt-dihydro-precorrin 6 <=> Cobalt-precorrin 7. Cobalt-dihydro-precorrin 6 + S-Adenosyl-L-methionine <=> Cobalt-precorrin 7 + S-Adenosyl-L-homocysteine + CO2 (R07774, EC 2.1.1.196). Catalysed by cobalt-precorrin-6B (C15)-methyltransferase: cbiT (CLI_1026).
(11) Cobalt-precorrin 7 <=> Cobalt-precorrin 8. Cobalt-precorrin 7 + S-Adenosyl-L-methionine <=> Cobalt-precorrin 8 + S-Adenosyl-L-homocysteine (R07775, EC 2.1.1.289). Catalysed by cobalt-precorrin-7 (C5)-methyltransferase: cbiE (CLI_1024).
(12) Cobalt-precorrin 8 <=> Cobyrinate (R05814, EC 5.4.99.60). Catalysed by precorrin-8X/cobalt-precorrin-8 methylmutase: cobH (CLI_1014).
(13) Cobyrinate <=> Cob(II)yrinate a,c diamide. Cobyrinate + 2 L-Glutamine + 2 ATP + 2 H2O <=> Cob(II)yrinate a,c diamide + 2 L-Glutamate + 2 ADP + 2 Orthophosphate (R05815, EC 6.3.5.11). Catalysed by cobyrinic acid a,c-diamide synthase: cobB (CLI_1011).

[Glycolysis (Embden-Meyerhof pathway), glucose => pyruvate (module M00001, complete in this genome)]
(1) alpha-D-Glucose <=> alpha-D-Glucose 6-phosphate. ATP + alpha-D-Glucose <=> ADP + alpha-D-Glucose 6-phosphate (R01786, EC 2.7.1.2). Catalysed by glucokinase: CLI_1683.
(2) alpha-D-Glucose 6-phosphate <=> D-Fructose 6-phosphate (R13199, EC 5.3.1.9). Catalysed by glucose-6-phosphate isomerase: pgi (CLI_3449).
(3) D-Fructose 6-phosphate <=> D-Fructose 1,6-bisphosphate. ATP + D-Fructose 6-phosphate <=> ADP + D-Fructose 1,6-bisphosphate (R00756, EC 2.7.1.11). Catalysed by 6-phosphofructokinase 1: pfkA (CLI_3557).
(4) D-Fructose 1,6-bisphosphate <=> Glycerone phosphate + D-Glyceraldehyde 3-phosphate (R01068, EC 4.1.2.13). Catalysed by fructose-bisphosphate aldolase, class II: fba (CLI_0258).
(5) Glycerone phosphate <=> D-Glyceraldehyde 3-phosphate. D-Glyceraldehyde 3-phosphate <=> Glycerone phosphate (R01015, EC 5.3.1.1). Catalysed by triosephosphate isomerase (TIM): tpiA (CLI_0293).
(6) D-Glyceraldehyde 3-phosphate <=> 3-Phospho-D-glyceroyl phosphate. D-Glyceraldehyde 3-phosphate + Orthophosphate + NAD+ <=> 3-Phospho-D-glyceroyl phosphate + NADH + H+ (R01061, EC 1.2.1.12, 1.2.1.59). Catalysed by glyceraldehyde 3-phosphate dehydrogenase (phosphorylating): gap-1 (CLI_0291); glyceraldehyde-3-phosphate dehydrogenase (NAD(P)+) (phosphorylating): gap-2 (CLI_1184). Alternatively: D-Glyceraldehyde 3-phosphate + Orthophosphate + NADP+ <=> 3-Phospho-D-glyceroyl phosphate + NADPH + H+ (R01063, EC 1.2.1.59). Catalysed by glyceraldehyde-3-phosphate dehydrogenase (NAD(P)+) (phosphorylating): gap-2.
(7) 3-Phospho-D-glyceroyl phosphate <=> 3-Phospho-D-glycerate. ATP + 3-Phospho-D-glycerate <=> ADP + 3-Phospho-D-glyceroyl phosphate (R01512, EC 2.7.2.3). Catalysed by phosphoglycerate kinase: pgk (CLI_0292).
(8) 3-Phospho-D-glycerate <=> 2-Phospho-D-glycerate. 2-Phospho-D-glycerate <=> 3-Phospho-D-glycerate (R01518, EC 5.4.2.12). Catalysed by 2,3-bisphosphoglycerate-independent phosphoglycerate mutase: gpmI (CLI_0294).
(9) 2-Phospho-D-glycerate <=> Phosphoenolpyruvate. 2-Phospho-D-glycerate <=> Phosphoenolpyruvate + H2O (R00658, EC 4.2.1.11). Catalysed by enolase 1/2/3: eno (CLI_0295).
(10) Phosphoenolpyruvate <=> Pyruvate. ATP + Pyruvate <=> ADP + Phosphoenolpyruvate (R00200, EC 2.7.1.40). Catalysed by pyruvate kinase: pykA (CLI_3556).

[UDP-MurNAc biosynthesis, Fru-6P => UDP-MurNAc (module M00995, complete in this genome)]
(1) D-Fructose 6-phosphate <=> D-Glucosamine 6-phosphate. L-Glutamine + D-Fructose 6-phosphate <=> L-Glutamate + D-Glucosamine 6-phosphate (R00768, EC 2.6.1.16). Catalysed by glutamine---fructose-6-phosphate transaminase (isomerizing): glmS (CLI_3593).
(2) D-Glucosamine 6-phosphate <=> alpha-D-Glucosamine 1-phosphate. alpha-D-Glucosamine 1-phosphate <=> D-Glucosamine 6-phosphate (R02060, EC 5.4.2.10). Catalysed by phosphoglucosamine mutase: glmM (CLI_3603).
(3) alpha-D-Glucosamine 1-phosphate <=> N-Acetyl-alpha-D-glucosamine 1-phosphate. Acetyl-CoA + alpha-D-Glucosamine 1-phosphate <=> CoA + N-Acetyl-alpha-D-glucosamine 1-phosphate (R05332, EC 2.3.1.157). Catalysed by bifunctional UDP-N-acetylglucosamine pyrophosphorylase / glucosamine-1-phosphate N-acetyltransferase: glmU (CLI_3765).
(4) N-Acetyl-alpha-D-glucosamine 1-phosphate <=> UDP-N-acetyl-alpha-D-glucosamine. UTP + N-Acetyl-alpha-D-glucosamine 1-phosphate <=> Diphosphate + UDP-N-acetyl-alpha-D-glucosamine (R00416, EC 2.7.7.23). Catalysed by bifunctional UDP-N-acetylglucosamine pyrophosphorylase / glucosamine-1-phosphate N-acetyltransferase: glmU.
(5) UDP-N-acetyl-alpha-D-glucosamine <=> UDP-N-acetyl-3-(1-carboxyvinyl)-D-glucosamine. Phosphoenolpyruvate + UDP-N-acetyl-alpha-D-glucosamine <=> UDP-N-acetyl-3-(1-carboxyvinyl)-D-glucosamine + Orthophosphate (R00660, EC 2.5.1.7). Catalysed by UDP-N-acetylglucosamine 1-carboxyvinyltransferase: murA-1 (CLI_0214), murA-2 (CLI_3787).
(6) UDP-N-acetyl-3-(1-carboxyvinyl)-D-glucosamine <=> UDP-N-acetylmuramate. UDP-N-acetylmuramate + NAD+ <=> UDP-N-acetyl-3-(1-carboxyvinyl)-D-glucosamine + NADH + H+ (R03191, EC 1.3.1.98). Catalysed by UDP-N-acetylmuramate dehydrogenase: murB (CLI_3562). Alternatively: UDP-N-acetylmuramate + NADP+ <=> UDP-N-acetyl-3-(1-carboxyvinyl)-D-glucosamine + NADPH + H+ (R03192, EC 1.3.1.98). Catalysed by UDP-N-acetylmuramate dehydrogenase: murB.

[Pyrimidine degradation, uracil => beta-alanine, thymine => 3-aminoisobutanoate (module M00046, complete in this genome)]
(1) Uracil <=> 5,6-Dihydrouracil. 5,6-Dihydrouracil + NAD+ <=> Uracil + NADH + H+ (R00977, EC 1.3.1.1). Catalysed by dihydropyrimidine dehydrogenase (NAD+) subunit PreT: CLI_2869; dihydropyrimidine dehydrogenase (NAD+) subunit PreA: CLI_2868.
(2) 5,6-Dihydrouracil <=> 3-Ureidopropionate. 5,6-Dihydrouracil + H2O <=> 3-Ureidopropionate (R02269, EC 3.5.2.2). Catalysed by dihydropyrimidinase: hydA (CLI_2942).
(3) 3-Ureidopropionate <=> beta-Alanine. 3-Ureidopropionate + H2O <=> beta-Alanine + CO2 + Ammonia (R00905, EC 3.5.1.6). Catalysed by beta-ureidopropionase / N-carbamoyl-L-amino-acid hydrolase: CLI_0709.
(4) New starting compound: Thymine <=> (R)-5,6-Dihydrothymine. (R)-5,6-Dihydrothymine + NAD+ <=> Thymine + NADH + H+ (R11026, EC 1.3.1.1). Catalysed by dihydropyrimidine dehydrogenase (NAD+) subunit PreT: CLI_2869; dihydropyrimidine dehydrogenase (NAD+) subunit PreA: CLI_2868.
(5) (R)-5,6-Dihydrothymine <=> (R)-3-Ureidoisobutyrate. (R)-5,6-Dihydrothymine + H2O <=> (R)-3-Ureidoisobutyrate (R03055, EC 3.5.2.2). Catalysed by dihydropyrimidinase: hydA.
(6) (R)-3-Ureidoisobutyrate <=> (R)-3-Amino-2-methylpropanoate. (R)-3-Ureidoisobutyrate + H2O <=> (R)-3-Amino-2-methylpropanoate + CO2 + Ammonia (R04666, EC 3.5.1.6). Catalysed by beta-ureidopropionase / N-carbamoyl-L-amino-acid hydrolase: CLI_0709.

[De novo pyrimidine biosynthesis, glutamine (+ PRPP) => UMP (module M00051, complete in this genome)]
(1) L-Glutamine <=> Carbamoyl phosphate. 2 ATP + L-Glutamine + HCO3- + H2O <=> 2 ADP + Orthophosphate + L-Glutamate + Carbamoyl phosphate (R00575, EC 6.3.5.5). Catalysed by carbamoyl-phosphate synthase large subunit: carB (CLI_1839); carbamoyl-phosphate synthase small subunit: carA (CLI_1840).
(2) Carbamoyl phosphate <=> N-Carbamoyl-L-aspartate. Carbamoyl phosphate + L-Aspartate <=> Orthophosphate + N-Carbamoyl-L-aspartate (R01397, EC 2.1.3.2). Catalysed by aspartate carbamoyltransferase catalytic subunit: pyrB (CLI_3380); aspartate carbamoyltransferase regulatory subunit: pyrI (CLI_3379).
(3) N-Carbamoyl-L-aspartate <=> (S)-Dihydroorotate. (S)-Dihydroorotate + H2O <=> N-Carbamoyl-L-aspartate (R01993, EC 3.5.2.3). Catalysed by dihydroorotase: pyrC (CLI_3378).
(4) (S)-Dihydroorotate <=> Orotate. (S)-Dihydroorotate + NAD+ <=> Orotate + H+ + NADH (R01869, EC 1.3.1.14). Catalysed by dihydroorotate dehydrogenase electron transfer subunit: pyrK (CLI_3376); dihydroorotate dehydrogenase (NAD+) catalytic subunit: pyrD (CLI_3375).
(5) Orotate + 5-Phospho-alpha-D-ribose 1-diphosphate <=> Orotidine 5'-phosphate. Orotidine 5'-phosphate + Diphosphate <=> Orotate + 5-Phospho-alpha-D-ribose 1-diphosphate (R01870, EC 2.4.2.10). Catalysed by orotate phosphoribosyltransferase: pyrE (CLI_3374).
(6) Orotidine 5'-phosphate <=> UMP. Orotidine 5'-phosphate <=> UMP + CO2 (R00965, EC 4.1.1.23). Catalysed by orotidine-5'-phosphate decarboxylase: pyrF (CLI_3377).

[Threonine biosynthesis, aspartate => homoserine => threonine (module M00018, complete in this genome)]
(1) L-Aspartate <=> 4-Phospho-L-aspartate. ATP + L-Aspartate <=> ADP + 4-Phospho-L-aspartate (R00480, EC 2.7.2.4). Catalysed by aspartate kinase: CLI_1717, dapG (CLI_2465), lysC (CLI_3510).
(2) 4-Phospho-L-aspartate <=> L-Aspartate 4-semialdehyde. L-Aspartate 4-semialdehyde + Orthophosphate + NADP+ <=> 4-Phospho-L-aspartate + NADPH + H+ (R02291, EC 1.2.1.11). Catalysed by aspartate-semialdehyde dehydrogenase: asd (CLI_3216).
(3) L-Aspartate 4-semialdehyde <=> L-Homoserine. L-Homoserine + NAD+ <=> L-Aspartate 4-semialdehyde + NADH + H+ (R01773, EC 1.1.1.3). Catalysed by homoserine dehydrogenase: hom-1 (CLI_1718), CLI_1939. Alternatively: L-Homoserine + NADP+ <=> L-Aspartate 4-semialdehyde + NADPH + H+ (R01775, EC 1.1.1.3). Catalysed by homoserine dehydrogenase: hom-1, CLI_1939.
(4) L-Homoserine <=> O-Phospho-L-homoserine. ATP + L-Homoserine <=> ADP + O-Phospho-L-homoserine (R01771, EC 2.7.1.39). Catalysed by homoserine kinase: thrB (CLI_1716).
(5) O-Phospho-L-homoserine <=> L-Threonine. O-Phospho-L-homoserine + H2O <=> L-Threonine + Orthophosphate (R01466, EC 4.2.3.1). Catalysed by threonine synthase: thrC (CLI_1715).

[Adenine ribonucleotide degradation, AMP => Urate (module M00958, complete in this genome)]
(1) AMP <=> IMP. Reaction R00181. No gene is listed for this step.
(2) IMP <=> Inosine. IMP + H2O <=> Inosine + Orthophosphate (R01126, EC 3.1.3.5). Catalysed by 5'/3'-nucleotidase: surE (CLI_0298).
(3) From the substrate of step 1: AMP <=> Adenosine. AMP + H2O <=> Adenosine + Orthophosphate (R00183, EC 3.1.3.5). Catalysed by 5'/3'-nucleotidase: surE.
(4) Adenosine <=> Inosine. Adenosine + H2O <=> Inosine + Ammonia (R01560, EC 3.5.4.4). Catalysed by adenosine deaminase: add (CLI_1072); purine-nucleoside/S-methyl-5'-thioadenosine phosphorylase / adenosine deaminase: CLI_2591.
(5) Inosine <=> Hypoxanthine. Inosine + Orthophosphate <=> Hypoxanthine + alpha-D-Ribose 1-phosphate (R01863, EC 2.4.2.1). Catalysed by purine-nucleoside phosphorylase: punA (CLI_1866); purine-nucleoside/S-methyl-5'-thioadenosine phosphorylase / adenosine deaminase: CLI_2591; purine/pyrimidine-nucleoside phosphorylase: CLI_3320.
(6) Hypoxanthine <=> Xanthine. Hypoxanthine + NAD+ + H2O <=> Xanthine + NADH + H+ (R01768, EC 1.17.1.4). Catalysed by xanthine dehydrogenase molybdenum-binding subunit: CLI_1370; xanthine dehydrogenase FAD-binding subunit: CLI_1371; xanthine dehydrogenase iron-sulfur-binding subunit: CLI_1372.
(7) Xanthine <=> Urate. Xanthine + NAD+ + H2O <=> Urate + NADH + H+ (R02103, EC 1.17.1.4). Catalysed by xanthine dehydrogenase molybdenum-binding subunit: CLI_1370; xanthine dehydrogenase FAD-binding subunit: CLI_1371; xanthine dehydrogenase iron-sulfur-binding subunit: CLI_1372.

[Citrate cycle, first carbon oxidation, oxaloacetate => 2-oxoglutarate (module M00010, complete in this genome)]
(1) Oxaloacetate + Acetyl-CoA <=> Citrate. Citrate + CoA <=> Acetyl-CoA + H2O + Oxaloacetate (R00351, EC 2.3.3.3). Catalysed by citrate (Re)-synthase: CLI_0502.
(2) Citrate <=> Isocitrate. Citrate <=> cis-Aconitate + H2O (R01325, EC 4.2.1.3). Catalysed by aconitate hydratase: CLI_0503. Then: Isocitrate <=> cis-Aconitate + H2O (R01900, EC 4.2.1.3). Catalysed by aconitate hydratase: CLI_0503. Alternatively: Citrate <=> Isocitrate (R01324, EC 4.2.1.3). Catalysed by aconitate hydratase: CLI_0503.
(3) Isocitrate <=> 2-Oxoglutarate. Isocitrate + NAD+ <=> 2-Oxoglutarate + CO2 + NADH + H+ (R00709, EC 1.1.1.41). Catalysed by isocitrate dehydrogenase (NAD+): CLI_0504.

[NAD biosynthesis, aspartate => quinolinate => NAD (module M00115, complete in this genome)]
(1) L-Aspartate <=> Iminoaspartate. L-Aspartate + Oxygen <=> Iminoaspartate + Hydrogen peroxide (R00481, EC 1.4.3.16). Catalysed by L-aspartate oxidase: nadB (CLI_1532).
(2) Iminoaspartate <=> Quinolinate. Quinolinate + 2 H2O + Orthophosphate <=> Iminoaspartate + Glycerone phosphate (R04292, EC 2.5.1.72). Catalysed by quinolinate synthase: nadA (CLI_1533).
(3) Quinolinate <=> Nicotinate D-ribonucleotide. Nicotinate D-ribonucleotide + Diphosphate + CO2 <=> Quinolinate + 5-Phospho-alpha-D-ribose 1-diphosphate (R03348, EC 2.4.2.19). Catalysed by nicotinate-nucleotide pyrophosphorylase (carboxylating): nadC (CLI_1531).
(4) Nicotinate D-ribonucleotide <=> Deamino-NAD+. ATP + Nicotinate D-ribonucleotide <=> Diphosphate + Deamino-NAD+ (R03005, EC 2.7.7.18). Catalysed by nicotinate-nucleotide adenylyltransferase: nadD (CLI_3038).
(5) Deamino-NAD+ <=> NAD+. ATP + Deamino-NAD+ + L-Glutamine + H2O <=> AMP + Diphosphate + NAD+ + L-Glutamate (R00257, EC 6.3.5.1). Catalysed by NAD+ synthase (glutamine-hydrolysing): nadE (CLI_0616).

[Pantothenate biosynthesis, valine/L-aspartate => pantothenate (module M00119, complete in this genome)]
(1) L-Valine <=> 3-Methyl-2-oxobutanoic acid. L-Valine + 2-Oxoglutarate <=> 3-Methyl-2-oxobutanoic acid + L-Glutamate (R01214, EC 2.6.1.42). Catalysed by branched-chain amino acid aminotransferase: CLI_2806.
(2) 3-Methyl-2-oxobutanoic acid <=> 2-Dehydropantoate. 5,10-Methylenetetrahydrofolate + 3-Methyl-2-oxobutanoic acid + H2O <=> Tetrahydrofolate + 2-Dehydropantoate (R01226, EC 2.1.2.11). Catalysed by 3-methyl-2-oxobutanoate hydroxymethyltransferase: panB (CLI_0510).
(3) 2-Dehydropantoate <=> (R)-Pantoate. (R)-Pantoate + NADP+ <=> 2-Dehydropantoate + NADPH + H+ (R02472, EC 1.1.1.169). Catalysed by 2-dehydropantoate 2-reductase: panE (CLI_1252).
(4) New starting compound: L-Aspartate <=> beta-Alanine. L-Aspartate <=> beta-Alanine + CO2 (R00489, EC 4.1.1.11, 4.1.1.15). Catalysed by aspartate 1-decarboxylase: panD (CLI_0508); glutamate decarboxylase: CLI_1981.
(5) (R)-Pantoate + beta-Alanine <=> Pantothenate. ATP + (R)-Pantoate + beta-Alanine <=> AMP + Diphosphate + Pantothenate (R02473, EC 6.3.2.1). Catalysed by pantoate--beta-alanine ligase: panC (CLI_0509).

[Pentose phosphate pathway, non-oxidative phase, fructose-6P => ribose-5P (module M00007, complete in this genome)]
(1) D-Fructose 6-phosphate + D-Glyceraldehyde 3-phosphate <=> D-Erythrose 4-phosphate + D-Xylulose 5-phosphate (R01067, EC 2.2.1.1). Catalysed by transketolase: CLI_3578, CLI_3579.
(2) D-Erythrose 4-phosphate + D-Fructose 6-phosphate <=> Sedoheptulose 7-phosphate + D-Glyceraldehyde 3-phosphate. Sedoheptulose 7-phosphate + D-Glyceraldehyde 3-phosphate <=> D-Erythrose 4-phosphate + D-Fructose 6-phosphate (R08575, EC 2.2.1.2). Catalysed by transaldolase: CLI_1378, CLI_2200.
(3) Sedoheptulose 7-phosphate + D-Glyceraldehyde 3-phosphate <=> D-Ribose 5-phosphate + D-Xylulose 5-phosphate (R01641, EC 2.2.1.1). Catalysed by transketolase: CLI_3578, CLI_3579.
(4) D-Xylulose 5-phosphate <=> D-Ribulose 5-phosphate. D-Ribulose 5-phosphate <=> D-Xylulose 5-phosphate (R01529, EC 5.1.3.1). Catalysed by ribulose-phosphate 3-epimerase: rpe (CLI_2563).
(5) D-Ribulose 5-phosphate <=> D-Ribose 5-phosphate. D-Ribose 5-phosphate <=> D-Ribulose 5-phosphate (R01056, EC 5.3.1.6). Catalysed by ribose 5-phosphate isomerase B: rpiB (CLI_0199).

[Coenzyme A biosynthesis, pantothenate => CoA (module M00120, complete in this genome)]
(1) Pantothenate <=> D-4'-Phosphopantothenate. ATP + Pantothenate <=> ADP + D-4'-Phosphopantothenate (R03018, EC 2.7.1.33). Catalysed by type III pantothenate kinase: CLI_3731.
(2) D-4'-Phosphopantothenate <=> (R)-4'-Phosphopantothenoyl-L-cysteine. CTP + D-4'-Phosphopantothenate + L-Cysteine <=> CMP + Diphosphate + (R)-4'-Phosphopantothenoyl-L-cysteine (R04231, EC 6.3.2.5). Catalysed by phosphopantothenoylcysteine decarboxylase / phosphopantothenate---cysteine ligase: coaBC (CLI_2573).
(3) (R)-4'-Phosphopantothenoyl-L-cysteine <=> Pantetheine 4'-phosphate. (R)-4'-Phosphopantothenoyl-L-cysteine <=> Pantetheine 4'-phosphate + CO2 (R03269, EC 4.1.1.36). Catalysed by phosphopantothenoylcysteine decarboxylase / phosphopantothenate---cysteine ligase: coaBC.
(4) Pantetheine 4'-phosphate <=> Dephospho-CoA. ATP + Pantetheine 4'-phosphate <=> Diphosphate + Dephospho-CoA (R03035, EC 2.7.7.3). Catalysed by pantetheine-phosphate adenylyltransferase: coaD (CLI_2554).
(5) Dephospho-CoA <=> CoA. ATP + Dephospho-CoA <=> ADP + CoA (R00130, EC 2.7.1.24). Catalysed by dephospho-CoA kinase: coaE (CLI_3067).

[C1-unit interconversion, prokaryotes (module M00140, complete in this genome)]
(1) Tetrahydrofolate <=> 5,10-Methylenetetrahydrofolate. 5,10-Methylenetetrahydrofolate + Glycine + H2O <=> Tetrahydrofolate + L-Serine (R00945, EC 2.1.2.1). Catalysed by glycine hydroxymethyltransferase: glyA (CLI_2658).
(2) 5,10-Methylenetetrahydrofolate <=> 5,10-Methenyltetrahydrofolate. 5,10-Methylenetetrahydrofolate + NADP+ <=> 5,10-Methenyltetrahydrofolate + NADPH (R01220, EC 1.5.1.5). Catalysed by methylenetetrahydrofolate dehydrogenase (NADP+) / methenyltetrahydrofolate cyclohydrolase: folD (CLI_1254).
(3) 5,10-Methenyltetrahydrofolate <=> 10-Formyltetrahydrofolate. 5,10-Methenyltetrahydrofolate + H2O <=> 10-Formyltetrahydrofolate + H+ (R01655, EC 3.5.4.9). Catalysed by methylenetetrahydrofolate dehydrogenase (NADP+) / methenyltetrahydrofolate cyclohydrolase: folD; methenyltetrahydrofolate cyclohydrolase: fchA (CLI_1253).
(4) 10-Formyltetrahydrofolate <=> Tetrahydrofolate. Tetrahydrofolate + Formate + ATP <=> ADP + Orthophosphate + 10-Formyltetrahydrofolate (R00943, EC 6.3.4.3). Catalysed by formate--tetrahydrofolate ligase: fhs (CLI_3732).

[Glycine cleavage system (module M00621, complete in this genome)]
(1) Glycine + Lipoylprotein <=> [Protein]-S8-aminomethyldihydrolipoyllysine + CO2 (R03425, EC 1.4.4.2). Catalysed by glycine cleavage system P protein (glycine dehydrogenase) subunit 1: gcvPA (CLI_0767); glycine cleavage system P protein (glycine dehydrogenase) subunit 2: CLI_0768.
(2) [Protein]-S8-aminomethyldihydrolipoyllysine + Tetrahydrofolate <=> Dihydrolipoylprotein + 5,10-Methylenetetrahydrofolate + Ammonia (R04125, EC 2.1.2.10). Catalysed by glycine cleavage system T protein (aminomethyltransferase): gcvT (CLI_0765).
(3) Dihydrolipoylprotein <=> Lipoylprotein. Dihydrolipoylprotein + NAD+ <=> Lipoylprotein + NADH + H+ (R03815, EC 1.8.1.4). Catalysed by dihydrolipoyl dehydrogenase: lpdA (CLI_0769), acoL (CLI_1711).
(4) From the substrate of step 2: Glycine + Tetrahydrofolate <=> Ammonia + 5,10-Methylenetetrahydrofolate. Glycine + Tetrahydrofolate + NAD+ <=> 5,10-Methylenetetrahydrofolate + Ammonia + CO2 + NADH + H+ (R01221, EC 1.4.1.27). Catalysed by glycine cleavage system P protein (glycine dehydrogenase) subunit 1: gcvPA; glycine cleavage system P protein (glycine dehydrogenase) subunit 2: CLI_0768; dihydrolipoyl dehydrogenase: lpdA, acoL; glycine cleavage system T protein (aminomethyltransferase): gcvT; glycine cleavage system H protein: gcvH (CLI_0766).

[Fatty acid biosynthesis, initiation (module M00082, complete in this genome)]
(1) Acetyl-CoA <=> Malonyl-CoA. ATP + Acetyl-CoA + HCO3- <=> ADP + Orthophosphate + Malonyl-CoA (R00742, EC 6.4.1.2). Catalysed by acetyl-CoA carboxylase, biotin carboxylase subunit: accC (CLI_3821); acetyl-CoA carboxylase carboxyl transferase subunit alpha: accA (CLI_3819); acetyl-CoA carboxylase carboxyl transferase subunit beta: accD (CLI_3820); acetyl-CoA carboxylase biotin carboxyl carrier protein: accB (CLI_3823).
(2) Malonyl-CoA <=> Malonyl-[acyl-carrier protein]. Malonyl-CoA + Acyl-carrier protein <=> CoA + Malonyl-[acyl-carrier protein] (R01626, EC 2.3.1.39). Catalysed by [acyl-carrier-protein] S-malonyltransferase: fabD (CLI_3826).
(3) From the substrate of step 1: Acetyl-CoA <=> Acetyl-[acyl-carrier protein]. Reaction R01624. No gene is listed for this step.
(4) Acetyl-[acyl-carrier protein] + Malonyl-[acyl-carrier protein] <=> Acetoacetyl-[acp]. Reaction R04355 (fabF), as in step 1 of module M00083.
  Alternative to steps 3-4: Acetyl-CoA + Malonyl-[acyl-carrier protein] <=> Acetoacetyl-[acp]. Acetyl-CoA + Malonyl-[acyl-carrier protein] <=> Acetoacetyl-[acp] + CoA + CO2 (R10707, EC 2.3.1.180). Catalysed by 3-oxoacyl-[acyl-carrier-protein] synthase III: CLI_0806, fabH (CLI_3829).

[Pyruvate oxidation, pyruvate => acetyl-CoA (module M00307, complete in this genome)]
(1) Pyruvate + Thiamin diphosphate => 2-(alpha-Hydroxyethyl)thiamine diphosphate. Reaction R00014. No gene is listed for this step.
(2) 2-(alpha-Hydroxyethyl)thiamine diphosphate + Enzyme N6-(lipoyl)lysine => [Dihydrolipoyllysine-residue acetyltransferase] S-acetyldihydrolipoyllysine + Thiamin diphosphate. Reaction R03270. No gene is listed for this step.
(3) [Dihydrolipoyllysine-residue acetyltransferase] S-acetyldihydrolipoyllysine => Acetyl-CoA + Enzyme N6-(dihydrolipoyl)lysine. Acetyl-CoA + Enzyme N6-(dihydrolipoyl)lysine <=> CoA + [Dihydrolipoyllysine-residue acetyltransferase] S-acetyldihydrolipoyllysine (R02569, EC 2.3.1.12). Catalysed by pyruvate dehydrogenase E2 component (dihydrolipoyllysine-residue acetyltransferase): acoC (CLI_1710).
  Alternative to steps 1-3: Pyruvate <=> Acetyl-CoA. Pyruvate + CoA + NAD+ <=> Acetyl-CoA + CO2 + NADH + H+ (R00209, EC 1.2.1.104). Catalysed by dihydrolipoyl dehydrogenase: lpdA, acoL; pyruvate dehydrogenase E2 component (dihydrolipoyllysine-residue acetyltransferase): acoC. Alternatively: 2 Reduced ferredoxin + Acetyl-CoA + CO2 + 2 H+ <=> 2 Oxidized ferredoxin + Pyruvate + CoA (R01196, EC 1.2.7.1, 1.2.7.11). Catalysed by 2-oxoglutarate/2-oxoacid ferredoxin oxidoreductase subunit alpha: CLI_3605; pyruvate-ferredoxin/flavodoxin oxidoreductase: CLI_1276, CLI_2810. Alternatively: Pyruvate + CoA + Oxidized flavodoxin <=> Acetyl-CoA + CO2 + Reduced flavodoxin (R10866, EC 1.2.8.1). Catalysed by pyruvate-ferredoxin/flavodoxin oxidoreductase: CLI_1276, CLI_2810.
(4) Enzyme N6-(dihydrolipoyl)lysine <=> Enzyme N6-(lipoyl)lysine. Enzyme N6-(dihydrolipoyl)lysine + NAD+ <=> Enzyme N6-(lipoyl)lysine + NADH + H+ (R07618, EC 1.8.1.4). Catalysed by dihydrolipoyl dehydrogenase: lpdA, acoL.

[Guanine ribonucleotide degradation, GMP => Urate (module M00959, complete in this genome)]
(1) GMP <=> Guanosine. GMP + H2O <=> Guanosine + Orthophosphate (R01227, EC 3.1.3.5). Catalysed by 5'/3'-nucleotidase: surE.
(2) Guanosine <=> Guanine. Guanosine + Orthophosphate <=> Guanine + alpha-D-Ribose 1-phosphate (R02147, EC 2.4.2.1). Catalysed by purine-nucleoside phosphorylase: punA; purine-nucleoside/S-methyl-5'-thioadenosine phosphorylase / adenosine deaminase: CLI_2591; purine/pyrimidine-nucleoside phosphorylase: CLI_3320.
(3) Guanine <=> Xanthine. Guanine + H2O <=> Xanthine + Ammonia (R01676, EC 3.5.4.3). Catalysed by guanine deaminase: CLI_1373.
(4) Xanthine <=> Urate. Reaction R02103 (CLI_1370, CLI_1371, CLI_1372), as in step 7 of module M00958.

[Thiamine salvage pathway, HMP/HET => TMP (module M00899, complete in this genome)]
(1) 5-(2-Hydroxyethyl)-4-methylthiazole <=> 4-Methyl-5-(2-phosphooxyethyl)thiazole. ATP + 5-(2-Hydroxyethyl)-4-methylthiazole <=> ADP + 4-Methyl-5-(2-phosphooxyethyl)thiazole (R04448, EC 2.7.1.50). Catalysed by hydroxyethylthiazole kinase: thiM-1 (CLI_0535), thiM-2 (CLI_2303).
(2) New starting compound: 4-Amino-5-hydroxymethyl-2-methylpyrimidine <=> 4-Amino-2-methyl-5-(phosphooxymethyl)pyrimidine. ATP + 4-Amino-5-hydroxymethyl-2-methylpyrimidine <=> ADP + 4-Amino-2-methyl-5-(phosphooxymethyl)pyrimidine (R03471, EC 2.7.1.49). Catalysed by hydroxymethylpyrimidine/phosphomethylpyrimidine kinase: thiD-1 (CLI_0536), thiD-2 (CLI_0857).
(3) 4-Amino-2-methyl-5-(phosphooxymethyl)pyrimidine <=> 4-Amino-5-hydroxymethyl-2-methylpyrimidine diphosphate. ATP + 4-Amino-2-methyl-5-(phosphooxymethyl)pyrimidine <=> ADP + 4-Amino-5-hydroxymethyl-2-methylpyrimidine diphosphate (R04509, EC 2.7.4.7). Catalysed by hydroxymethylpyrimidine/phosphomethylpyrimidine kinase: thiD-1, thiD-2.
(4) 4-Amino-5-hydroxymethyl-2-methylpyrimidine diphosphate + 4-Methyl-5-(2-phosphooxyethyl)thiazole <=> Thiamin monophosphate. 4-Amino-5-hydroxymethyl-2-methylpyrimidine diphosphate + 4-Methyl-5-(2-phosphooxyethyl)thiazole <=> Diphosphate + Thiamin monophosphate (R03223, EC 2.5.1.3). Catalysed by thiamine-phosphate pyrophosphorylase: thiE (CLI_0534).

[UDP-Glc biosynthesis, Glc => UDP-Glc (module M00549, complete in this genome)]
(1) alpha-D-Glucose <=> alpha-D-Glucose 6-phosphate. Reaction R01786 (CLI_1683), as in step 1 of module M00001.
(2) alpha-D-Glucose 6-phosphate <=> D-Glucose 1-phosphate. D-Glucose 1-phosphate <=> alpha-D-Glucose 6-phosphate (R00959, EC 5.4.2.2). Catalysed by phosphoglucomutase: CLI_3174, CLI_3864.
(3) D-Glucose 1-phosphate <=> UDP-glucose. UTP + D-Glucose 1-phosphate <=> Diphosphate + UDP-glucose (R00289, EC 2.7.7.9). Catalysed by UTP--glucose-1-phosphate uridylyltransferase: galU (CLI_3172).
